AGORA2 Streptococcus pneumoniae GA60080: Vitamin B6 metabolism
Organism: Streptococcus pneumoniae GA60080
3 reactions and 4 genes.

reaction | equation | compartment | EC | gene rule | PMID
4-Hydroxy-L-threonine synthase | H2O + O-Phospho-4-hydroxy-L-threonine → 4-Hydroxy-L-threonine + phosphate | cytosol | 4.2.3.1 | CN46_RS13220 | -
Erythrose 4-phosphate dehydrogenase | D-Erythrose 4-phosphate + H2O + NAD+ ⇌ 4-Phospho-D-erythronate + 2 H+ + NADH | cytosol | 1.2.1.72 | CN46_RS07075 | -
Pyridoxine biosynthesis glutamine amidotransferase | Glyceraldehyde 3-phosphate + L-glutamine + D-ribulose 5-phosphate(2-) → L-glutamate + 3 H2O + H+ + phosphate + Pyridoxal 5-phosphate | cytosol | 2.4.2.- | CN46_RS09955 or CN46_RS09960 | -